glucosinolate biosynthesis from homomethionine in Acutalibacter muris
Subsystem of KB18 (AGStecher/OMM12-Resource), a genome-scale metabolic model of Acutalibacter muris. It holds 7 reactions and 2 genes.

1. L-Cysteine hydrogen-sulfide-lyase (deaminating; pyruvate-forming), EC 4.4.1.1, 4.2.1.15
   H2O + L-Cysteine => Pyruvate + H+ + NH3 + H2S  (cytosol)
   Genes: QQR29007_1 or QQR29623_1

2. L-Cystine L-Cysteine-lyase (deaminating), EC 4.4.1.1, 4.2.1.15
   H2O + L-Cystine <=> Pyruvate + NH3 + Thiocysteine  (cytosol)
   Genes: QQR29007_1 or QQR29623_1

3. Cystathionine L-homocysteine-lyase (deaminating), EC 4.4.1.13, 4.4.1.6, 4.4.1.8
   H2O + Cystathionine => Pyruvate + NH3 + Homocysteine  (cytosol)
   Genes: QQR29007_1 or QQR29623_1

4. Selenocystathionine L-homocysteine-lyase (deaminating), EC 4.4.1.13, 4.4.1.6, 4.4.1.8
   H2O + Selenocystathionine => Pyruvate + NH3 + Selenohomocysteine  (cytosol)
   Genes: QQR29007_1 or QQR29623_1

5. S-Alkyl-L-cysteine alkylthiol-lyase (deaminating), EC 4.4.1.13, 4.4.1.6, 4.4.1.8
   H+ + H2O + S-Alkyl-L-cysteine => Pyruvate + NH3 + Alkyl thiol  (cytosol)
   Genes: QQR29007_1 or QQR29623_1

6. RS-CH2-CH(NH3+)COO- thiol-lyase (deaminating), EC 4.4.1.13, 4.4.1.6, 4.4.1.8
   H+ + H2O + S-Aryl-L-cysteine => Pyruvate + NH3 + RSH  (cytosol)
   Genes: QQR29007_1 or QQR29623_1

7. L-cystathionine L-homocysteine-lyase (deaminating; pyruvate-forming), EC 4.4.1.13, 4.4.1.6, 4.4.1.8
   H2O + (2R)-2-azaniumyl-4-{[(2R)-2-azaniumyl-2-carboxylatoethyl]sulfanyl}butanoate => Pyruvate + NH3 + Homocysteine  (cytosol)
   Genes: QQR29007_1 or QQR29623_1